EMBL GEMs Desulfitobacterium hafniense DCB 2: Threonine and Lysine Metabolism
Organism: Desulfitobacterium hafniense DCB 2
13 reactions and 16 genes.
The model file names no subsystems; reactions are grouped by the subsystem or pathway that their identifiers have in BiGG, VMH, KEGG or MetaCyc, so a group may be only a fragment of its pathway.

reaction | equation | compartment | EC | gene rule | PMID
Aspartate kinase | L-Aspartate + ATP <-> 4-Phospho-L-aspartate + ADP | cytosol | 2.7.2.4 | WP_005808827.1 or WP_015944495.1 | -
Aspartate-semialdehyde dehydrogenase | L-Aspartate 4-semialdehyde + NADP+ + Phosphate <-> 4-Phospho-L-aspartate + H+ + NADPH | cytosol | 1.2.1.11 | WP_015944706.1 | -
Homoserine dehydrogenase (NADPH) | L-Homoserine + NADP+ <-> L-Aspartate 4-semialdehyde + H+ + NADPH | cytosol | 1.1.1.3 | WP_005816736.1 | -
Dihydrodipicolinate synthase | L-Aspartate 4-semialdehyde + Pyruvate -> 2,3-Dihydrodipicolinate + H+ + 2 H2O | cytosol | - | WP_011461122.1 or WP_015944705.1 | -
Dihydrodipicolinate reductase (NADPH) | 2,3-Dihydrodipicolinate + H+ + NADPH -> NADP+ + 2,3,4,5-Tetrahydrodipicolinate | cytosol | 1.3.1.26 | WP_005808837.1 | -
Tetrahydrodipicolinate succinylase | H2O + Succinyl-CoA + 2,3,4,5-Tetrahydrodipicolinate -> CoA + N-Succinyl-2-L-amino-6-oxoheptanedioate | cytosol | 2.3.1.117 | - | -
Succinyldiaminopimelate transaminase | 2-Oxoglutarate + N-Succinyl-LL-2,6-diaminoheptanedioate <-> L-Glutamate + N-Succinyl-2-L-amino-6-oxoheptanedioate | cytosol | 2.6.1.17 | WP_015944380.1 | -
Homoserine kinase | ATP + L-Homoserine -> ADP + H+ + O-Phospho-L-homoserine | cytosol | 2.7.1.39 | WP_015944056.1 | -
Threonine synthase | H2O + O-Phospho-L-homoserine -> Phosphate + L-Threonine | cytosol | 4.2.3.1 | WP_011459928.1 | -
Succinyl-diaminopimelate desuccinylase | H2O + N-Succinyl-LL-2,6-diaminoheptanedioate -> LL-2,6-Diaminoheptanedioate + Succinate | cytosol | 3.5.1.18 | WP_005812108.1 or WP_015944217.1 | -
Diaminopimelate epimerase | LL-2,6-Diaminoheptanedioate <-> Meso-2,6-Diaminoheptanedioate | cytosol | 5.1.1.7 | WP_041271998.1 | -
Diaminopimelate decarboxylase | Meso-2,6-Diaminoheptanedioate + H+ -> CO2 + L-Lysine | cytosol | 4.1.1.20 | WP_011462285.1 | -
Lysine decarboxylase | H+ + L-Lysine -> 1,5-Diaminopentane + CO2 | cytosol | 4.1.1.18 | WP_005815018.1 or WP_015942617.1 | -

Genes: WP_015944706.1, WP_005808827.1, WP_015944495.1, WP_011462285.1, WP_041271998.1, WP_005808837.1, WP_011461122.1, WP_015944705.1, WP_005816736.1, WP_015944056.1, WP_005815018.1, WP_015942617.1, WP_005812108.1, WP_015944217.1, WP_015944380.1, WP_011459928.1